Pantothenate and CoA biosynthesis in Cronobacter sakazakii
Subsystem of KBase model GCF_000982825.1, a genome-scale metabolic model of Cronobacter sakazakii. It holds 12 reactions and 10 genes.
The model file names no subsystems; reactions are grouped by the subsystem or pathway that their identifiers have in BiGG, VMH, KEGG or MetaCyc, so a group may be only a fragment of its pathway.

1. ATP:pantothenate 4'-phosphotransferase (rxn12510_c0), EC 2.7.1.33
   ATP + PAN ⇌ ADP + H+ + 4-phosphopantothenate  (cytosol)
   Genes: CSK29544_RS03270

2. (R)-4'-Phosphopantothenate:L-cysteine ligase (rxn09177_c0), EC 6.3.2.5
   CTP + L-Cysteine + 4-phosphopantothenate → PPi + CMP + 2 H+ + (R)-4'-Phosphopantothenoyl-L-cysteine  (cytosol)
   Genes: CSK29544_RS05060

3. N-[(R)-4'-Phosphopantothenoyl]-L-cysteine carboxy-lyase (rxn02341_c0), EC 4.1.1.36
   H+ + (R)-4'-Phosphopantothenoyl-L-cysteine → CO2 + Phosphopantetheine  (cytosol)
   Genes: CSK29544_RS05060

4. ATP:pantetheine-4'-phosphate adenylyltransferase (rxn02175_c0), EC 2.7.7.3
   ATP + Phosphopantetheine ⇌ PPi + Dephospho-CoA  (cytosol)
   Genes: CSK29544_RS05085

5. ATP:dephospho-CoA 3'-phosphotransferase (rxn00100_c0), EC 2.7.1.24
   ATP + Dephospho-CoA → ADP + CoA + H+  (cytosol)
   Genes: CSK29544_RS00845

6. (R)-4'-Phosphopantothenate:L-cysteine ligase (rxn12512_c0), EC 6.3.2.5, 6.3.2.51
   ATP + L-Cysteine + 4-phosphopantothenate → PPi + AMP + 2 H+ + (R)-4'-Phosphopantothenoyl-L-cysteine  (cytosol)
   Genes: CSK29544_RS05060

7. (R)-Pantoate:NADP+ 2-oxidoreductase (rxn01790_c0), EC 1.1.1.169
   NADP + Pantoate ⇌ NADPH + H+ + 2-Dehydropantoate  (cytosol)
   Genes: CSK29544_RS03655 or CSK29544_RS20405

8. 5,10-Methylenetetrahydrofolate:3-methyl-2-oxobutanoate hydroxymethyltransferase (rxn00912_c0), EC 2.1.2.11
   H2O + 3-Methyl-2-oxobutanoate + 5-10-Methylenetetrahydrofolate ⇌ Tetrahydrofolate + 2-Dehydropantoate  (cytosol)
   Genes: CSK29544_RS00630

9. 2,3-Dihydroxy-3-methylbutanoate:NADP+ oxidoreductase (isomerizing) (rxn02186_c0), EC 1.1.1.86
   NADPH + H+ + ALCTT ⇌ NADP + 2,3-Dihydroxy-isovalerate  (cytosol)
   Genes: CSK29544_RS03655

10. 2,3-Dihydroxy-3-methylbutanoate hydro-lyase (rxn00898_c0), EC 4.2.1.9
   2,3-Dihydroxy-isovalerate → H2O + 3-Methyl-2-oxobutanoate  (cytosol)
   Genes: CSK29544_RS03670

11. [Acyl-carrier-protein] 4'-pantetheine-phosphohydrolase (rxn06022_c0), EC 3.1.4.14
   H2O + ACP → 2 H+ + Phosphopantetheine + apo-ACP  (cytosol)
   Genes: CSK29544_RS20505

12. CoA:apo-[acyl-carrier-protein] pantetheinephosphotransferase (rxn06023_c0), EC 2.7.8.-, 2.7.8.7
   CoA + apo-ACP ⇌ Adenosine 3-5-bisphosphate + ACP  (cytosol)
   Genes: CSK29544_RS09480

Genes: CSK29544_RS05060, CSK29544_RS03670, CSK29544_RS00845, CSK29544_RS05085, CSK29544_RS20505, CSK29544_RS09480, CSK29544_RS03270, CSK29544_RS03655, CSK29544_RS20405, CSK29544_RS00630